Fructose and mannose metabolism in Lacticaseibacillus rhamnosus
Subsystem of Lactobacillus rhamnosus 2166 (Tjmoutinho/Lactobacillus), a genome-scale metabolic model of Lacticaseibacillus rhamnosus. It holds 10 reactions and 20 genes.
The model file names no subsystems; reactions are grouped by the subsystem or pathway that their identifiers have in BiGG, VMH, KEGG or MetaCyc, so a group may be only a fragment of its pathway.

- NADPH + H+ + L-Sorbose 1P <-> NADP + Sorbitol 6-phosphate in the cytosol. rxn02313 (EC 1.1.1.-), encoded by 1381116_._3_._peg_._285.
- NAD + Sorbitol 6-phosphate <-> NADH + H+ + D-fructose-6-phosphate in the cytosol. D-sorbitol-6-phosphate:NAD 2-oxidoreductase (EC 1.1.1.140), encoded by 1381116_._3_._peg_._288 or 1381116_._3_._peg_._288.
- ATP + L-Fucose <-> ADP + H+ + L-Fucose 1-phosphate in the cytosol. ATP:6-deoxy-L-galactose 1-phosphotransferase (EC 2.7.1.52), encoded by 1381116_._3_._peg_._1080.
- ATP + D-Fructose <-> ADP + H+ + D-fructose-1-phosphate in the cytosol. ATP:D-fructose 1-phosphotransferase (EC 2.7.1.3), encoded by 1381116_._3_._peg_._1297 or 1381116_._3_._peg_._1298.
- ATP + D-fructose-1-phosphate <-> ADP + H+ + D-fructose-1,6-bisphosphate in the cytosol. ATP:D-fructose-1-phosphate 6-phosphotransferase (EC 2.7.1.56), encoded by ((1381116_._3_._peg_._1256 or 1381116_._3_._peg_._923 or 1381116_._3_._peg_._924) and 1381116_._3_._peg_._1080) or 1381116_._3_._peg_._1280.
- D-fructose-1-phosphate <-> Glycerone-phosphate + D-Glyceraldehyde in the cytosol. D-Fructose 1-phosphate D-glyceraldehyde-3-phosphate-lyase (EC 4.1.2.13), encoded by 1381116_._3_._peg_._2289 or 1381116_._3_._peg_._2655 or 1381116_._3_._peg_._2913 or 1381116_._3_._peg_._357.
- L-Rhamnulose 1-phosphate <-> Glycerone-phosphate + L-Lactaldehyde in the cytosol. L-Rhamnulose-1-phosphate lactaldehyde-lyase (EC 4.1.2.19), encoded by (1381116_._3_._peg_._3544 or 1381116_._3_._peg_._55) or 1381116_._3_._peg_._908.
- L-Rhamnose <-> L-Rhamnulose in the cytosol. L-Rhamnose ketol-isomerase (EC 5.3.1.14), encoded by 1381116_._3_._peg_._56 or 1381116_._3_._peg_._56.
- ATP + L-Rhamnulose <-> ADP + H+ + L-Rhamnulose 1-phosphate in the cytosol. ATP:L-rhamnulose 1-phosphotransferase (EC 2.7.1.5), encoded by 1381116_._3_._peg_._58 or 1381116_._3_._peg_._276.
- D-mannose-6-phosphate <-> D-Mannose1-phosphate in the cytosol. D-Mannose 6-phosphate 1,6-phosphomutase (EC 5.4.2.8), encoded by 1381116_._3_._peg_._1184.